Central Metabolism in an organism or community that the file does not name
Subsystem of GCF_020709285.1 (pascalaldo/bigg_models_data), a genome-scale metabolic model of an organism or community that the file does not name. It holds 5 reactions and 4 genes.
The model file names no subsystems; reactions are grouped by the subsystem or pathway that their identifiers have in BiGG, VMH, KEGG or MetaCyc, so a group may be only a fragment of its pathway.

- 3-Hydroxypropanal + H+ + NADH ⇌ 1,3-Propanediol + NAD+ in the cytosol. 1,3-propanediol dehydrogenase (EC 1.1.1.202), encoded by CLOINNGCF_020709285_00825.
- Myo-Inositol + NAD+ → 2-Inosose + H+ + NADH in the cytosol. Inositol 2-dehydrogenase (EC 1.1.1.18), encoded by CLOINNGCF_020709285_15400.
- Acetoacetate + Succinyl-CoA ⇌ Acetoacetyl-CoA + Succinate in the cytosol. 3-oxoacid CoA-transferase (Succinyl-CoA: acetoacetate) (EC 2.8.3.5), no gene assigned.
- 2 H+ [periplasm] + Menaquinone 8 [cytosol] + Succinate [cytosol] → Fumarate [cytosol] + 2 H+ [cytosol] + Menaquinol 8 [cytosol]. Fumarate reductase / succinate dehydrogenase (irreversible) (periplasmic, membrane potential dissipating), encoded by CLOINNGCF_020709285_02740.
- ATP + Phosphate + Pyruvate → AMP + H+ + Phosphoenolpyruvate + Diphosphate in the cytosol. Pyruvate,phosphate dikinase. (EC 2.7.9.1), encoded by CLOINNGCF_020709285_07125.

Genes: CLOINNGCF_020709285_00825, CLOINNGCF_020709285_02740, CLOINNGCF_020709285_15400, CLOINNGCF_020709285_07125